Streptomycin biosynthesis in an organism or community that the file does not name
Subsystem of bin42.mdl (vicru93/Community-scale-metabolic-modelling-in-AD), a genome-scale metabolic model of an organism or community that the file does not name. It holds 5 reactions and 12 genes.
The model file names no subsystems; reactions are grouped by the subsystem or pathway that their identifiers have in BiGG, VMH, KEGG or MetaCyc, so a group may be only a fragment of its pathway.

1. dTTP:alpha-D-glucose-1-phosphate thymidylyltransferase (rxn01675_c0), EC 2.7.7.24
   Glucose-1-phosphate + TTP → PPi + dTDPglucose  (cytosol)
   Genes: bin42_SPAdes_re-assembly_contigs.fa_assembly.RAST.CDS.1185 and bin42_SPAdes_re-assembly_contigs.fa_assembly.RAST.CDS.1185_mRNA

2. dTDPglucose 4,6-hydro-lyase (rxn01997_c0), EC 4.2.1.46
   dTDPglucose → H2O + dTDP-4-oxo-6-deoxy-D-glucose  (cytosol)
   Genes: bin42_SPAdes_re-assembly_contigs.fa_assembly.RAST.CDS.1158 and bin42_SPAdes_re-assembly_contigs.fa_assembly.RAST.CDS.1158_mRNA and bin42_SPAdes_re-assembly_contigs.fa_assembly.RAST.CDS.1187 and bin42_SPAdes_re-assembly_contigs.fa_assembly.RAST.CDS.1187_mRNA

3. dTDP-4-dehydro-6-deoxy-D-glucose 3,5-epimerase (rxn02000_c0), EC 5.1.3.13
   dTDP-4-oxo-6-deoxy-D-glucose ⇌ dTDP-4-oxo-L-rhamnose  (cytosol)
   Genes: bin42_SPAdes_re-assembly_contigs.fa_assembly.RAST.CDS.1186_mRNA and bin42_SPAdes_re-assembly_contigs.fa_assembly.RAST.CDS.1186

4. dTDP-6-deoxy-L-mannose:NADP+ 4-oxidoreductase (rxn02003_c0), EC 1.1.1.133
   NADP + dTDP-rhamnose ⇌ NADPH + H+ + dTDP-4-oxo-L-rhamnose  (cytosol)
   Genes: bin42_SPAdes_re-assembly_contigs.fa_assembly.RAST.CDS.1353 and bin42_SPAdes_re-assembly_contigs.fa_assembly.RAST.CDS.1353_mRNA

5. 1D-myo-inositol-3-phosphate lyase (isomerizing) (rxn05072_c0), EC 5.5.1.4
   D-glucose-6-phosphate ⇌ Inositol 3-phosphate  (cytosol)
   Genes: bin42_SPAdes_re-assembly_contigs.fa_assembly.RAST.CDS.578 and bin42_SPAdes_re-assembly_contigs.fa_assembly.RAST.CDS.578_mRNA

Genes: bin42_SPAdes_re-assembly_contigs.fa_assembly.RAST.CDS.1186_mRNA, bin42_SPAdes_re-assembly_contigs.fa_assembly.RAST.CDS.1186, bin42_SPAdes_re-assembly_contigs.fa_assembly.RAST.CDS.1158, bin42_SPAdes_re-assembly_contigs.fa_assembly.RAST.CDS.1158_mRNA, bin42_SPAdes_re-assembly_contigs.fa_assembly.RAST.CDS.1187, bin42_SPAdes_re-assembly_contigs.fa_assembly.RAST.CDS.1187_mRNA, bin42_SPAdes_re-assembly_contigs.fa_assembly.RAST.CDS.1185, bin42_SPAdes_re-assembly_contigs.fa_assembly.RAST.CDS.1185_mRNA, bin42_SPAdes_re-assembly_contigs.fa_assembly.RAST.CDS.578, bin42_SPAdes_re-assembly_contigs.fa_assembly.RAST.CDS.578_mRNA, bin42_SPAdes_re-assembly_contigs.fa_assembly.RAST.CDS.1353, bin42_SPAdes_re-assembly_contigs.fa_assembly.RAST.CDS.1353_mRNA